One subsystem of 195.2559 (emmamglass/ProbioticsAndWomensHealth), a genome-scale metabolic model of Campylobacter coli: 15 reactions and 19 genes.
The model file names no subsystems; reactions are grouped by the subsystem or pathway that their identifiers have in BiGG, VMH, KEGG or MetaCyc, so a group may be only a fragment of its pathway.
The model names genes by KEGG entries, such as hpyc:HPOKI112_01835. These are probably homologs, not this organism's own genes.

reaction | equation | compartment | EC | gene rule | PMID
2-Oxosuccinamate amidohydrolase | 2-Oxosuccinamate + H2O <-> Oxaloacetate + NH3 | cytosol | 3.5.1.-, 3.5.1.3 | hpyc:HPOKI112_01835 | -
2-oxoglutarate-glutamate aminotransferase | 2-Oxoglutarate + L-Aspartate <-> L-Glutamate + Oxaloacetate | cytosol | 2.6.1.1 | ccc:G157_05110 | -
Glucosamine--Fructose-6-Phosphate Aminotransferase (Isomerizing) | D-fructose-6-phosphate + L-Glutamine <-> L-Glutamate + D-Glucosamine phosphate | cytosol | 2.6.1.16 | bav:BAV0087 or plz:S4054249_18540 or ccc:G157_02000 | -
GOGAT | NADP + 2 L-Glutamate <-> NADPH + 2-Oxoglutarate + L-Glutamine + H+ | cytosol | 1.4.1.13 | ccf:YSQ_00060 or bbay:A4V04_07485 or ccf:YSQ_00065 | -
2-Oxoglutaramate amidohydrolase | 2-Oxoglutaramate + H2O <-> NH3 + 2-Oxoglutarate | cytosol | 3.5.1.-, 3.5.1.111, 3.5.1.3 | hpyc:HPOKI112_01835 | -
Glutamate Dehydrogenase 2 | H2O + NADP + L-Glutamate <-> NADPH + NH3 + 2-Oxoglutarate + H+ | cytosol | 1.4.1.3, 1.4.1.4 | ccf:YSQ_00060 or bbay:A4V04_07485 or ccf:YSQ_00065 | -
GLUN | H2O + L-Glutamine -> NH3 + L-Glutamate | cytosol | 3.5.1.2, 3.5.1.38, 6.3.5.4 | ccof:VC76_01450 or haxi:HAALTHF_04080n or ccc:G157_01410 | -
Glutamate-Ammonia Ligase | ATP + NH3 + L-Glutamate -> ADP + Phosphate + L-Glutamine + H+ | cytosol | 6.3.1.2 | ccc:G157_05345 | -
(S)-1-Pyrroline-5-Carboxylate:Nadp+ Oxidoreductase | 2 H2O + NADP + 1-Pyrroline-5-carboxylate <-> NADPH + L-Glutamate + H+ | cytosol | 1.5.1.12 | ccc:G157_01370 | -
1-Pyrroline-5-Carboxylate Dehydrogenase | 2 H2O + NAD + 1-Pyrroline-5-carboxylate <-> NADH + L-Glutamate + H+ | cytosol | 1.5.1.12 | ccc:G157_01370 | -
ASNN | L-Asparagine + H2O -> NH3 + L-Aspartate | cytosol | 3.5.1.1, 3.5.1.38 | ccc:G157_00140 | -
L-Aspartate ammonia-lyase | L-Aspartate <-> NH3 + Fumarate | cytosol | 3.5.1.38, 4.3.1.1 | ccc:G157_00415 or caby:Cabys_2095 | -
2-(Nomega-L-arginino)succinate arginine-lyase (fumarate-forming) | L-Argininosuccinate <-> L-Arginine + Fumarate | cytosol | 4.3.2.1 | ccoi:YSU_04220 | -
Aspartate Racemase | L-Aspartate <-> D-Aspartate | cytosol | 5.1.1.13 | ccc:G157_00405 | -
ARGSS | ATP + L-Aspartate + Citrulline -> PPi + AMP + 2 H+ + L-Argininosuccinate | cytosol | 6.3.4.5 | ccoi:YSU_05655 | -

Genes: ccof:VC76_01450, haxi:HAALTHF_04080n, ccc:G157_01410, ccoi:YSU_04220, ccc:G157_00415, caby:Cabys_2095, hpyc:HPOKI112_01835, bav:BAV0087, plz:S4054249_18540, ccc:G157_02000, ccf:YSQ_00060, bbay:A4V04_07485, ccf:YSQ_00065, ccc:G157_05345, ccc:G157_01370, ccc:G157_00405, ccc:G157_05110, ccc:G157_00140, ccoi:YSU_05655

Subsystem: Alanine, aspartate and glutamate metabolism